Cardiolipin Biosynthesis CL(12:0/14:1(9Z)/23:1(9Z)/23:1(11Z)) (SMP0006002, PW006800)

Organism: Saccharomyces cerevisiae
Category: Metabolite Pathway / Metabolic

Description
The biosynthesis of cardiolipin (CL) begins in the endoplasmic reticulum. Glycerone phosphate interacts with an NADPH resulting in the release of NADP and glycerol 3-phosphate. Glycerol 3-phosphate reacts with glycerol-3-phosphate O-acyltransferase resulting in the release of 1-acyl-sn-glycerol 3-phosphate (lysophosphatidic acid or LysoPA). The resulting compound reacts with an acyl-CoA via lysophosphatidate acyltransferase, resulting in the release of a phosphatidic acid (PA or 1,2-diacyl-sn-glycerol 3-phosphate). Phosphatidic acid is transported to the mitochondrial outer membrane. Once in, it gets transported into the mitochondrial inner membrane. The phosphatidic acid reacts with cytidine triphosphate through a phosphatidate cytidyltransferase resulting in the release of a CDP-diacylglycerol (CDP-DG). The resulting compound reacts with a glycerol 3-phosphate through a CDP-diacylglycerol-glycerol-3-phosphate 3-phosphatidyltransferase resulting in the release of cytidine monophosphate and phosphatidylglycerophosphate (PGP). PGP reacts with phosphatidylglycerophosphatase GEP4 resulting in the release of phosphatidylglycerol (PG). PG reacts with a CDP-DG through a cardiolipin synthase resulting in the release of CL and cytidine monophosphate. Cardiolipin remodelling begins with the removal of an acyl chain to form 1-monolysocardiolipin (1-MLCL) via the lipase Cld1p. This is followed by the enzyme Taz1p transferring an acyl chain from a phospholipid (e.g. phosphatidylcholine) to reform cardiolipin.

Steps
1. Hydrogen Ion + Glycerone phosphate + NADPH => NADP + Glycerol 3-phosphate
2. (2E)-Hexadecenoyl-CoA + Glycerol 3-phosphate => Coenzyme A + 1-palmitoylglycerol 3-phosphate; enzyme: Glycerol-3-phosphate O-acyltransferase (GPT2, SCT1)
3. Palmityl-CoA + 1-palmitoylglycerol 3-phosphate => Coenzyme A + PA(12:0/14:1(9Z)); enzyme: oleoyl-CoA: lysophosphatidate acyltransferase (LOA1, ALE1, TGL4, SLC1, TGL5)
4. Transport: PA(12:0/14:1(9Z)) [Mitochondrial Outer Membrane] => PA(12:0/14:1(9Z)) [Inner Membrane]; transporter: Ups1/Mdm35p heterodimer (UPS1, MDM35)
5. Transport: PA(12:0/14:1(9Z)) [Endoplasmic Reticulum] => PA(12:0/14:1(9Z)) [Mitochondrial Outer Membrane]; transporter: ERMES COMPLEX (MMM1, MDM12, MDM10, MDM34)
6. PA(12:0/14:1(9Z)) + Cytidine triphosphate + Hydrogen Ion => CDP-DG(12:0/14:1(9Z)) + Pyrophosphate; enzyme: Phosphatidate cytidylyltransferase (CDS1, TAM41); EC 2.7.7.41
7. CDP-DG(12:0/14:1(9Z)) + Glycerol 3-phosphate => Cytidine monophosphate + PGP(16:0/16:0) + Hydrogen Ion; enzyme: CDP-diacylglycerol--glycerol-3-phosphate 3-phosphatidyltransferase (PGS1); EC 2.7.8.5
8. Water + PGP(16:0/16:0) => PG(16:0/16:0) + Phosphate; enzyme: Phosphatidylglycerophosphatase GEP4, mitochondrial (GEP4); EC 3.1.3.27
9. PG(16:0/16:0) + CDP-DG(23:1(9Z)/23:1(11Z)) => Cytidine monophosphate + CL(12:0/14:1(9Z)/23:1(9Z)/23:1(11Z)) + Hydrogen Ion; enzyme: Cardiolipin synthase (CMP-forming) (CRD1); EC 2.7.8.41
10. CL(12:0/14:1(9Z)/23:1(9Z)/23:1(11Z)) => CL(12:0/14:1(9Z)/23:1(9Z)/23:1(11Z)) (the change is not specified)
11. CL(12:0/14:1(9Z)/23:1(9Z)/23:1(11Z)) => 1-MLCL(0:0/16:0/16:0/16:0); enzyme: lipase Cldp1 (CENPK1137D_3078)
12. 1-MLCL(0:0/16:0/16:0/16:0) => 2-MLCL(16:0/16:0/16:0/0:0)
13. 2-MLCL(16:0/16:0/16:0/0:0) => 2-MLCL(16:0/16:0/16:0/0:0) (the change is not specified)
14. 2-MLCL(16:0/16:0/16:0/0:0) => CL(12:0/14:1(9Z)/23:1(9Z)/23:1(11Z)); enzyme: transacylase Taz1p (CENPK1137D_1833)

Proteins
Glycerol-3-phosphate O-acyltransferase 2 (GPT2, P36148); Glycerol-3-phosphate O-acyltransferase 1 (SCT1, P32784); acyl-CoA:lyso-phospholipid acyltransferase (ALE1, Q08548); Probable 1-acyl-sn-glycerol-3-phosphate acyltransferase (SLC1, P33333); Lipase 4 (TGL4, P36165); Lysophosphatidic acid:oleoyl-CoA acyltransferase 1 (LOA1, Q06508); Lipase 5 (TGL5, Q12043); CDP-diacylglycerol--glycerol-3-phosphate 3-phosphatidyltransferase (PGS1, P25578); Phosphatidate cytidylyltransferase, mitochondrial (TAM41, P53230); Phosphatidylglycerophosphatase GEP4, mitochondrial (GEP4, P38812); Protein UPS1, mitochondrial (UPS1, Q05776); Mitochondrial distribution and morphology protein 34 (MDM34, P53083); Phosphatidate cytidylyltransferase (CDS1, P38221); Mitochondrial distribution and morphology protein 35 (MDM35, O60200); Maintenance of mitochondrial morphology protein 1 (MMM1, P41800); Mitochondrial distribution and morphology protein 10 (MDM10, P18409); Mitochondrial distribution and morphology protein 12 (MDM12, Q92328); Cardiolipin synthase (CMP-forming) (CRD1, Q07560); lipase Cldp1 (CENPK1137D_3078, N1P9W4); transacylase Taz1p (CENPK1137D_1833, N1NWI7)

Metabolites
(2E)-Hexadecenoyl-CoA; 1-MLCL(0:0/16:0/16:0/16:0); 1-palmitoylglycerol 3-phosphate; 2-MLCL(16:0/16:0/16:0/0:0); CDP-DG(12:0/14:1(9Z)); CDP-DG(23:1(9Z)/23:1(11Z)); CL(12:0/14:1(9Z)/23:1(9Z)/23:1(11Z)); Coenzyme A; Cytidine monophosphate; Cytidine triphosphate; Glycerol 3-phosphate; Glycerone phosphate; Hydrogen Ion; NADP; NADPH; PA(12:0/14:1(9Z)); PG(16:0/16:0); PGP(16:0/16:0); Palmityl-CoA; Phosphate; Pyrophosphate; Water

References
PMID 8196651, PMID 7961476, PMID 15210723, PMID 7476212, PMID 8789261, PMID 9169874, PMID 11544256, PMID 8196765, PMID 24374639, PMID 7608137, PMID 1332308, PMID 8972579, PMID 8203164